A KEGG organism pathway
Organism: Pseudomonadaceae bacterium T75 (Prokaryotes > Bacteria > other Gammaproteobacteria > unclassified Pseudomonadaceae)
Projected from a reference pathway through KEGG orthologs, so not all of it need apply to this organism.

[Reaction sequence 1]
1. D-Fructose 6-phosphate => D-Glucosamine 6-phosphate. L-Glutamine + D-Fructose 6-phosphate <=> L-Glutamate + D-Glucosamine 6-phosphate (R00768, EC 2.6.1.16). Catalysed by glutamine---fructose-6-phosphate transaminase (isomerizing): glmS (OS670_12810).
2. D-Glucosamine 6-phosphate => alpha-D-Glucosamine 1-phosphate. alpha-D-Glucosamine 1-phosphate <=> D-Glucosamine 6-phosphate (R02060, EC 5.4.2.10). Catalysed by phosphoglucosamine mutase: glmM (OS670_17300).
3. alpha-D-Glucosamine 1-phosphate => N-Acetyl-alpha-D-glucosamine 1-phosphate. Acetyl-CoA + alpha-D-Glucosamine 1-phosphate <=> CoA + N-Acetyl-alpha-D-glucosamine 1-phosphate (R05332, EC 2.3.1.157). Catalysed by bifunctional UDP-N-acetylglucosamine pyrophosphorylase / glucosamine-1-phosphate N-acetyltransferase: glmU (OS670_12795).
4. N-Acetyl-alpha-D-glucosamine 1-phosphate => UDP-N-acetyl-alpha-D-glucosamine. UTP + N-Acetyl-alpha-D-glucosamine 1-phosphate <=> Diphosphate + UDP-N-acetyl-alpha-D-glucosamine (R00416, EC 2.7.7.23). Catalysed by bifunctional UDP-N-acetylglucosamine pyrophosphorylase / glucosamine-1-phosphate N-acetyltransferase: glmU.
5. UDP-N-acetyl-alpha-D-glucosamine => UDP-N-acetyl-3-(1-carboxyvinyl)-D-glucosamine. Phosphoenolpyruvate + UDP-N-acetyl-alpha-D-glucosamine <=> UDP-N-acetyl-3-(1-carboxyvinyl)-D-glucosamine + Orthophosphate (R00660, EC 2.5.1.7). Catalysed by UDP-N-acetylglucosamine 1-carboxyvinyltransferase: murA (OS670_08695).
6. UDP-N-acetyl-3-(1-carboxyvinyl)-D-glucosamine => UDP-N-acetylmuramate. UDP-N-acetylmuramate + NAD+ <=> UDP-N-acetyl-3-(1-carboxyvinyl)-D-glucosamine + NADH + H+ (R03191, EC 1.3.1.98). Catalysed by UDP-N-acetylmuramate dehydrogenase: murB (OS670_19365). Alternatively: UDP-N-acetylmuramate + NADP+ <=> UDP-N-acetyl-3-(1-carboxyvinyl)-D-glucosamine + NADPH + H+ (R03192, EC 1.3.1.98). Catalysed by UDP-N-acetylmuramate dehydrogenase: murB.

[Reaction sequence 2]
1. D-Ribulose 5-phosphate => D-Arabinose 5-phosphate. D-Arabinose 5-phosphate <=> D-Ribulose 5-phosphate (R01530, EC 5.3.1.13). Catalysed by arabinose-5-phosphate isomerase: OS670_08735.
2. D-Arabinose 5-phosphate => 3-Deoxy-D-manno-octulosonate 8-phosphate. 3-Deoxy-D-manno-octulosonate 8-phosphate + Orthophosphate <=> Phosphoenolpyruvate + D-Arabinose 5-phosphate + H2O (R03254, EC 2.5.1.55). Catalysed by 2-dehydro-3-deoxyphosphooctonate aldolase (KDO 8-P synthase): kdsA (OS670_18635).
3. 3-Deoxy-D-manno-octulosonate 8-phosphate => 3-Deoxy-D-manno-octulosonate. 3-Deoxy-D-manno-octulosonate 8-phosphate + H2O <=> 3-Deoxy-D-manno-octulosonate + Orthophosphate (R03350, EC 3.1.3.45). Catalysed by 3-deoxy-D-manno-octulosonate 8-phosphate phosphatase (KDO 8-P phosphatase): OS670_08740.
4. 3-Deoxy-D-manno-octulosonate => CMP-3-deoxy-D-manno-octulosonate. CTP + 3-Deoxy-D-manno-octulosonate <=> Diphosphate + CMP-3-deoxy-D-manno-octulosonate (R03351, EC 2.7.7.38). Catalysed by 3-deoxy-manno-octulosonate cytidylyltransferase (CMP-KDO synthetase): kdsB (OS670_19355).

[Reaction sequence 3]
1. D-Glucose 1-phosphate => dTDP-glucose. dTTP + D-Glucose 1-phosphate <=> Diphosphate + dTDP-glucose (R02328, EC 2.7.7.24). Catalysed by glucose-1-phosphate thymidylyltransferase: rfbA (OS670_00885), rfbA (OS670_12040).
2. dTDP-glucose => dTDP-4-oxo-6-deoxy-D-glucose. dTDP-glucose <=> dTDP-4-oxo-6-deoxy-D-glucose + H2O (R06513, EC 4.2.1.46). Catalysed by dTDP-glucose 4,6-dehydratase: rfbB (OS670_00880), rfbB (OS670_12035).
3. dTDP-4-oxo-6-deoxy-D-glucose <=> dTDP-4-dehydro-beta-L-rhamnose (R06514, EC 5.1.3.13). Catalysed by dTDP-4-dehydrorhamnose 3,5-epimerase: rfbC (OS670_12045).
4. dTDP-4-dehydro-beta-L-rhamnose => dTDP-L-rhamnose. dTDP-L-rhamnose + NADP+ <=> dTDP-4-dehydro-beta-L-rhamnose + NADPH + H+ (R02777, EC 1.1.1.133). Catalysed by dTDP-4-dehydrorhamnose reductase: rfbD (OS670_08225), rfbD (OS670_12050), OS670_15635.

[Reaction sequence 4]
1. UDP-N-acetyl-alpha-D-glucosamine => UDP-2-acetamido-2,6-dideoxy-beta-L-arabino-hexos-4-ulose. UDP-N-acetyl-alpha-D-glucosamine <=> UDP-2-acetamido-2,6-dideoxy-beta-L-arabino-hexos-4-ulose + H2O (R09697, EC 4.2.1.115). Catalysed by UDP-N-acetylglucosamine 4,6-dehydratase: OS670_00925.
2. UDP-2-acetamido-2,6-dideoxy-beta-L-arabino-hexos-4-ulose <=> UDP-2-acetamido-2,6-dideoxy-beta-L-lyxo-4-hexulose (R12553, EC 1.1.1.367). Catalysed by UDP-2-acetamido-2,6-beta-L-arabino-hexul-4-ose reductase: OS670_00930.
3. UDP-2-acetamido-2,6-dideoxy-beta-L-lyxo-4-hexulose => UDP-2-acetamido-2,6-dideoxy-beta-L-talose. UDP-2-acetamido-2,6-dideoxy-beta-L-lyxo-4-hexulose + NADPH + H+ <=> UDP-2-acetamido-2,6-dideoxy-beta-L-talose + NADP+ (R12552, EC 1.1.1.367). Catalysed by UDP-2-acetamido-2,6-beta-L-arabino-hexul-4-ose reductase: OS670_00930.
4. UDP-2-acetamido-2,6-dideoxy-beta-L-talose <=> UDP-N-acetyl-beta-L-fucosamine (R10676, EC 5.1.3.28). Catalysed by UDP-N-acetyl-L-fucosamine synthase: wecB (OS670_00935).

[Reaction sequence 5]
1. 1,6-Anhydro-N-acetyl-beta-muramate => N-Acetylmuramic acid 6-phosphate. ATP + 1,6-Anhydro-N-acetyl-beta-muramate + H2O <=> ADP + N-Acetylmuramic acid 6-phosphate (R12755, EC 2.7.1.170). Catalysed by anhydro-N-acetylmuramic acid kinase: OS670_09585.
2. N-Acetylmuramic acid 6-phosphate => N-Acetylmuramate. N-Acetylmuramic acid 6-phosphate + H2O <=> N-Acetylmuramate + Orthophosphate (R11785, EC 3.1.3.105). Catalysed by N-acetyl-D-muramate 6-phosphate phosphatase: mupP (OS670_04880).
3. N-Acetylmuramate => N-Acetylmuramic acid alpha-1-phosphate. N-Acetylmuramate + ATP <=> N-Acetylmuramic acid alpha-1-phosphate + ADP (R11024, EC 2.7.1.221). Catalysed by N-acetylmuramate 1-kinase: OS670_09270.
4. N-Acetylmuramic acid alpha-1-phosphate => UDP-N-acetylmuramate. N-Acetylmuramic acid alpha-1-phosphate + UTP <=> UDP-N-acetylmuramate + Diphosphate (R11025, EC 2.7.7.99). Catalysed by N-acetyl-alpha-D-muramate 1-phosphate uridylyltransferase: OS670_09265.

[Reaction sequence 6]
1. alpha-D-Glucose => alpha-D-Glucose 6-phosphate. ATP + alpha-D-Glucose <=> ADP + alpha-D-Glucose 6-phosphate (R01786, EC 2.7.1.2). Catalysed by glucokinase: OS670_04955.
2. alpha-D-Glucose 6-phosphate => D-Glucose 1-phosphate. D-Glucose 1-phosphate <=> alpha-D-Glucose 6-phosphate (R00959, EC 5.4.2.2). Catalysed by phosphoglucomutase: pgm (OS670_03125); phosphomannomutase / phosphoglucomutase: algC (OS670_10330).
3. D-Glucose 1-phosphate => UDP-glucose. UTP + D-Glucose 1-phosphate <=> Diphosphate + UDP-glucose (R00289, EC 2.7.7.9). Catalysed by UTP--glucose-1-phosphate uridylyltransferase: galU (OS670_02880).

[Reaction sequence 7]
1. UDP-N-acetyl-alpha-D-glucosamine => UDP-2-acetamido-4-dehydro-2,6-dideoxyglucose. UDP-N-acetyl-alpha-D-glucosamine <=> UDP-2-acetamido-4-dehydro-2,6-dideoxyglucose + H2O (R10266, EC 4.2.1.135). Catalysed by UDP-N-acetylglucosamine 4,6-dehydratase: OS670_00955.
2. UDP-2-acetamido-4-dehydro-2,6-dideoxyglucose => UDP-2-acetamido-2,6-dideoxy-alpha-D-glucose. UDP-2-acetamido-4-dehydro-2,6-dideoxyglucose + NADPH + H+ <=> UDP-2-acetamido-2,6-dideoxy-alpha-D-glucose + NADP+ (R12556, EC 1.1.1.426). Catalysed by UDP-N-acetyl-alpha-D-quinovosamine dehydrogenase: OS670_00945. Alternatively: UDP-2-acetamido-4-dehydro-2,6-dideoxyglucose + NADH + H+ <=> UDP-2-acetamido-2,6-dideoxy-alpha-D-glucose + NAD+ (R12760, EC 1.1.1.426). Catalysed by UDP-N-acetyl-alpha-D-quinovosamine dehydrogenase: OS670_00945.

[Reaction sequence 8]
1. D-Fructose 6-phosphate <=> D-Mannose 6-phosphate. D-Mannose 6-phosphate <=> D-Fructose 6-phosphate (R00772, EC 5.3.1.8). Catalysed by mannose-1-phosphate guanylyltransferase / mannose-6-phosphate isomerase: OS670_07930.
2. D-Mannose 6-phosphate <=> D-Mannose 1-phosphate (R01818, EC 5.4.2.8). Catalysed by phosphomannomutase / phosphoglucomutase: algC.
3. D-Mannose 1-phosphate => GDP-mannose. GTP + D-Mannose 1-phosphate <=> Diphosphate + GDP-mannose (R00885, EC 2.7.7.13). Catalysed by mannose-1-phosphate guanylyltransferase / mannose-6-phosphate isomerase: OS670_07930.

[Reaction sequence 9]
1. GDP-mannose => GDP-4-dehydro-6-deoxy-D-mannose. GDP-mannose <=> GDP-4-dehydro-6-deoxy-D-mannose + H2O (R00888, EC 4.2.1.47). Catalysed by GDPmannose 4,6-dehydratase: gmd (OS670_06990).
2. GDP-4-dehydro-6-deoxy-D-mannose => GDP-L-fucose. GDP-L-fucose + NADP+ <=> GDP-4-dehydro-6-deoxy-D-mannose + NADPH + H+ (R05692, EC 1.1.1.271). Catalysed by GDP-L-fucose synthase: OS670_06985.

[Reaction sequence 10]
1. UDP-glucose <=> UDP-alpha-D-galactose (R00291, EC 5.1.3.2). Catalysed by UDP-glucose 4-epimerase: galE (OS670_12450), OS670_15640.
2. UDP-alpha-D-galactose <=> UDP-alpha-D-galactofuranose (R00505, EC 5.4.99.9). Catalysed by UDP-galactopyranose mutase: glf (OS670_12440).

[Reaction sequence 11 (genes listed for only part of it)]
1. Sedoheptulose 7-phosphate <=> D-glycero-beta-D-manno-Heptose 7-phosphate (R05645, EC 5.3.1.28). Catalysed by D-sedoheptulose 7-phosphate isomerase: OS670_08510.
2. D-glycero-beta-D-manno-Heptose 7-phosphate => D-glycero-beta-D-manno-Heptose 1,7-bisphosphate. ATP + D-glycero-beta-D-manno-Heptose 7-phosphate <=> ADP + D-glycero-beta-D-manno-Heptose 1,7-bisphosphate (R05646, EC 2.7.1.167). Catalysed by D-beta-D-heptose 7-phosphate kinase / D-beta-D-heptose 1-phosphate adenosyltransferase: hldE (OS670_10415).
3. D-glycero-beta-D-manno-Heptose 1,7-bisphosphate => D-glycero-beta-D-manno-Heptose 1-phosphate. D-glycero-beta-D-manno-Heptose 1,7-bisphosphate + H2O <=> D-glycero-beta-D-manno-Heptose 1-phosphate + Orthophosphate (R05647, EC 3.1.3.82). Catalysed by D-glycero-D-manno-heptose 1,7-bisphosphate phosphatase: gmhB (OS670_12660).
4. D-glycero-beta-D-manno-Heptose 1-phosphate => ADP-D-glycero-beta-D-manno-heptose. ATP + D-glycero-beta-D-manno-Heptose 1-phosphate <=> Diphosphate + ADP-D-glycero-beta-D-manno-heptose (R05644, EC 2.7.7.70). Catalysed by D-beta-D-heptose 7-phosphate kinase / D-beta-D-heptose 1-phosphate adenosyltransferase: hldE.
5. ADP-D-glycero-beta-D-manno-heptose => ADP-L-glycero-beta-D-manno-heptose. Reaction R05176. No gene is listed for this step.

[Reaction sequence 12 (genes listed for only part of it)]
1. Sedoheptulose 7-phosphate <=> D-glycero-alpha-D-manno-Heptose 7-phosphate (R09769, EC 5.3.1.28). Catalysed by D-sedoheptulose 7-phosphate isomerase: OS670_08510.
2. D-glycero-alpha-D-manno-Heptose 7-phosphate => D-glycero-alpha-D-manno-Heptose 1,7-bisphosphate. Reaction R09770. No gene is listed for this step.
3. D-glycero-alpha-D-manno-Heptose 1,7-bisphosphate => D-glycero-alpha-D-manno-Heptose 1-phosphate. D-glycero-alpha-D-manno-Heptose 1,7-bisphosphate + H2O <=> D-glycero-alpha-D-manno-Heptose 1-phosphate + Orthophosphate (R09771, EC 3.1.3.83). Catalysed by D-glycero-D-manno-heptose 1,7-bisphosphate phosphatase: gmhB.
4. D-glycero-alpha-D-manno-Heptose 1-phosphate => GDP-D-glycero-alpha-D-manno-heptose. Reaction R09772. No gene is listed for this step.

[Further reactions]
  CDP-4-dehydro-6-deoxy-D-glucose => CDP-4-dehydro-3,6-dideoxy-D-glucose. CDP-4-dehydro-3,6-dideoxy-D-glucose + NAD+ + H2O <=> CDP-4-dehydro-6-deoxy-D-glucose + NADH + H+ (R03391, EC 1.17.1.1). Catalysed by CDP-4-dehydro-6-deoxyglucose reductase, E3: OS670_09980.
  CDP-4-dehydro-6-deoxy-D-glucose => CDP-4-dehydro-3,6-dideoxy-D-glucose. CDP-4-dehydro-3,6-dideoxy-D-glucose + NADP+ + H2O <=> CDP-4-dehydro-6-deoxy-D-glucose + NADPH + H+ (R03392, EC 1.17.1.1). Catalysed by CDP-4-dehydro-6-deoxyglucose reductase, E3: OS670_09980.
  UDP-glucose => UDP-glucuronate. UDP-glucose + H2O + 2 NAD+ <=> UDP-glucuronate + 2 NADH + 2 H+ (R00286, EC 1.1.1.22). Catalysed by UDPglucose 6-dehydrogenase: OS670_07005.
  alpha-D-Glucose 6-phosphate <=> D-Fructose 6-phosphate (R13199, EC 5.3.1.9). Catalysed by glucose-6-phosphate isomerase: pgi (OS670_17385).
  UDP-L-arabinose <=> UDP-L-arabinofuranose (R09009, EC 5.4.99.9). Catalysed by UDP-galactopyranose mutase: glf.
  N-Acetyl-D-glucosamine => N-Acetyl-alpha-D-glucosamine 1-phosphate. N-Acetyl-D-glucosamine + ATP <=> N-Acetyl-alpha-D-glucosamine 1-phosphate + ADP (R08968, EC 2.7.1.162, 2.7.1.-). Catalysed by N-acetylmuramate 1-kinase: OS670_09270.
  D-Fructose => D-Fructose 6-phosphate. ATP + D-Fructose <=> ADP + D-Fructose 6-phosphate (R00760, EC 2.7.1.4). Catalysed by fructokinase: OS670_02365.

Name of this pathway: Biosynthesis of nucleotide sugars - Pseudomonadaceae bacterium T75
KEGG pathway pbau01250
Class: Pathway map

[Modules complete in this genome]
  CMP-KDO biosynthesis, ribulose-5P => CMP-KDO (M00063)
  UDP-Glc biosynthesis, Glc => UDP-Glc (M00549)
  dTDP-L-Rha biosynthesis, Glc-1P => dTDP-L-Rha (M00793)
  UDP-L-FucNAc biosynthesis, UDP-GlcNAc => UDP-L-FucNAc (M00923)
  UDP-GlcNAc biosynthesis, prokaryotes, Fru-6P => UDP-GlcNAc (M00909)
  UDP-MurNAc biosynthesis, Fru-6P => UDP-MurNAc (M00995)
  GDP-L-Fuc biosynthesis, GDP-Man => GDP-L-Fuc (M01016)
  UDP-QuiNAc biosynthesis, UDP-GlcNAc => UDP-QuiNAc (M01009)
  UDP-MurNAc biosynthesis, anhMurNAc => UDP-MurNAc (M00996)
  UDP-Galf biosynthesis, UDP-Glc => UDP-Galf (M01004)
  GDP-Man biosynthesis, Fru-6P => GDP-Man (M01000)
